One subsystem of Generated by homology with MetaCyc database (JunGeng/Microbiota-D3), a genome-scale metabolic model of Akkermansia muciniphila: 3 reactions and 4 genes.

- ATP + UMP -> ADP + UDP in the system. UMP kinase (EC 2.7.4.22, 2.7.4.14), encoded by pyrH.
- ATP + UDP -> ADP + UTP in the system. UDP kinase (EC 2.7.4.6), encoded by WP_012419981.1 or GOZ73_RS08885.
- ATP + L-glutamine + UTP + H2O -> ADP + CTP + L-glutamate + 2 H+ + phosphate in the system. CTP synthetase;CTP synthase (EC 6.3.4.2), encoded by WP_123039086.1.

Genes: WP_123039086.1, pyrH, WP_012419981.1, GOZ73_RS08885

Subsystem: UTP and CTP de novo biosynthesis